# Starch and sucrose metabolism - Yersinia pestis D106004
KEGG pathway ypd00500
Organism: Yersinia pestis D106004 (Prokaryotes > Bacteria > Enterobacteria > Yersinia)
Genes are placed on KEGG's reference pathway by orthology. The organism may not use every step.
Class: Metabolism > Carbohydrate metabolism

[Glycogen biosynthesis, glucose-1P => glycogen/starch (module M00854, complete in this genome)]
1) D-Glucose 1-phosphate => UDP-glucose. UTP + D-Glucose 1-phosphate <=> Diphosphate + UDP-glucose (R00289, EC 2.7.7.9). Catalysed by UTP--glucose-1-phosphate uridylyltransferase: galU (YPD4_1370), galF (YPD4_1371).
2) UDP-glucose => Amylose. Reaction R00292. No gene is listed for this step.
3) From the substrate of step 1: D-Glucose 1-phosphate => ADP-glucose. ATP + D-Glucose 1-phosphate <=> Diphosphate + ADP-glucose (R00948, EC 2.7.7.27). Catalysed by glucose-1-phosphate adenylyltransferase: glgC (YPD4_3468).
4) ADP-glucose => Amylose. ADP-glucose + Amylose <=> ADP + Amylose (R02421, EC 2.4.1.21). Catalysed by starch synthase: glgA (YPD4_3467).
5) Amylose <=> Starch (R02110, EC 2.4.1.18). Catalysed by 1,4-alpha-glucan branching enzyme: glgB (YPD4_3470).

[Glycogen degradation, glycogen => glucose-6P (module M00855, complete in this genome)]
1) Starch => D-Glucose 1-phosphate. Starch + Orthophosphate <=> Amylose + D-Glucose 1-phosphate (R02111, EC 2.4.1.1). Catalysed by glycogen phosphorylase: glgP (YPD4_3466), YPD4_0109; 4-alpha-glucanotransferase: malQ (YPD4_0110); glycogen debranching enzyme: glgX (YPD4_3469).
2) D-Glucose 1-phosphate <=> D-Glucose 6-phosphate (R08639, EC 5.4.2.2). Catalysed by phosphoglucomutase: pgm (YPD4_2344).

[Further reactions]
* D-Glucose 1-phosphate => CDP-glucose. CTP + D-Glucose 1-phosphate <=> Diphosphate + CDP-glucose (R00956, EC 2.7.7.33). Catalysed by glucose-1-phosphate cytidylyltransferase: ddhA (YPD4_2732).
* D-Glucose => D-Glucose 6-phosphate. ATP + D-Glucose <=> ADP + D-Glucose 6-phosphate (R00299, EC 2.7.1.2). Catalysed by glucokinase: glk (YPD4_2608).
* D-Glucose 6-phosphate <=> D-Fructose 6-phosphate (R00771, EC 5.3.1.9). Catalysed by glucose-6-phosphate isomerase: pgi (YPD4_3270).
* alpha,alpha'-Trehalose 6-phosphate => D-Glucose + D-Glucose 6-phosphate. H2O + alpha,alpha'-Trehalose 6-phosphate <=> D-Glucose + D-Glucose 6-phosphate (R00837, EC 3.2.1.93). Catalysed by trehalose-6-phosphate hydrolase: treC (YPD4_3167).
* alpha,alpha-Trehalose => alpha,alpha'-Trehalose 6-phosphate. alpha,alpha-Trehalose + Protein N(pi)-phospho-L-histidine <=> alpha,alpha'-Trehalose 6-phosphate + Protein histidine (R02780, EC 2.7.1.201). Catalysed by sugar PTS system EIIA component: crr (YPD4_2624); trehalose PTS system EIIBC or EIIBCA component: treB (YPD4_3168).
* Cellobiose => D-Glucose. Cellobiose + H2O <=> 2 D-Glucose (R00306, EC 3.2.1.21). Catalysed by beta-glucosidase: bglB (YPD4_2495), YPD4_0538.
* Cellobiose => 6-Phospho-beta-D-glucosyl-(1,4)-D-glucose. Protein N(pi)-phospho-L-histidine + Cellobiose <=> Protein histidine + 6-Phospho-beta-D-glucosyl-(1,4)-D-glucose (R11172, EC 2.7.1.205). Catalysed by cellobiose PTS system EIIA component: celC (YPD4_2348); cellobiose PTS system EIIB component: celA (YPD4_2350); cellobiose PTS system EIIC component: celB (YPD4_2349).
* 6-Phospho-beta-D-glucosyl-(1,4)-D-glucose => D-Glucose 6-phosphate + D-Glucose. 6-Phospho-beta-D-glucosyl-(1,4)-D-glucose + H2O <=> D-Glucose + D-Glucose 6-phosphate (R00839, EC 3.2.1.86). Catalysed by 6-phospho-beta-glucosidase: YPD4_0147; 6-phospho-beta-glucosidase: bglA (YPD4_1112).
* Cellodextrin => Cellobiose + D-Glucose. Cellodextrin + (n-2) H2O <=> (n-2) D-Glucose + Cellobiose (R02887, EC 3.2.1.21). Catalysed by beta-glucosidase: bglB, YPD4_0538.
* Starch <=> Dextrin + Maltose (R02112, EC 3.2.1.1). Catalysed by alpha-amylase: malS (YPD4_3591).
* Maltose => D-Glucose. Maltose + H2O <=> 2 D-Glucose (R00028, EC 3.2.1.20). Catalysed by alpha-glucosidase: YPD4_0822, malZ (YPD4_2804).
* Maltose => Maltose 6'-phosphate. Protein N(pi)-phospho-L-histidine + Maltose <=> Protein histidine + Maltose 6'-phosphate (R04111, EC 2.7.1.208). Catalysed by sugar PTS system EIIA component: crr.
* Maltose => D-Glucose + Amylose. Amylose + n D-Glucose <=> n Maltose (R05196, EC 2.4.1.25). Catalysed by 4-alpha-glucanotransferase: malQ.
* Maltodextrin => Maltose. Maltodextrin + H2O <=> Maltose (R11262, EC 3.2.1.1). Catalysed by alpha-amylase: malS.
* Sucrose => D-Glucose + D-Fructose. Sucrose + H2O <=> D-Fructose + D-Glucose (R00801, EC 3.2.1.20). Catalysed by alpha-glucosidase: YPD4_0822, malZ.
* D-Fructose => D-Fructose 6-phosphate. ATP + D-Fructose <=> ADP + D-Fructose 6-phosphate (R00760, EC 2.7.1.4). Catalysed by fructokinase: YPD4_2812.
* beta-D-Glucoside => D-Glucose. beta-D-Glucoside + H2O <=> D-Glucose + ROH (R03527, EC 3.2.1.21). Catalysed by beta-glucosidase: bglB, YPD4_0538.

[Compounds on the reference map, across all species]
UDP-glucose; D-Glucose; D-Fructose 6-phosphate; Sucrose; D-Glucose 6-phosphate; D-Fructose; D-Glucose 1-phosphate; Cellobiose; Maltose; Isomaltose; Starch; Dextran; GDP-glucose; ADP-glucose; CDP-glucose; beta-D-Glucose 1-phosphate; alpha,alpha'-Trehalose 6-phosphate; Amylose; Dextrin; Cellulose; beta-D-Glucoside; 1,3-beta-D-Glucan; Cyclomaltodextrin; alpha,alpha-Trehalose; alpha-D-Glucose 1,6-bisphosphate; Levanbiose; Cellodextrin; Maltodextrin; Sucrose 6'-phosphate; Maltose 6'-phosphate; (2,1-beta-D-Fructosyl)n; 6-Phospho-beta-D-glucosyl-(1,4)-D-glucose; 3-Ketosucrose; Levan; 1-alpha-D-[(1->4)-alpha-D-Glucosyl](n-1)-alpha-D-glucopyranoside; Sucrose 6-phosphate; alpha-Maltose 1-phosphate

[Modules complete in this genome]
* Glycogen degradation, glycogen => glucose-6P (M00855)
* Glycogen biosynthesis, glucose-1P => glycogen/starch (M00854)

[Related pathways]
* Glycolysis / Gluconeogenesis; Amino sugar and nucleotide sugar metabolism
